Lactobacillus reuteri strain JCM 1081 (Tjmoutinho/Lactobacillus): Limonene and pinene degradation
Organism: Limosilactobacillus reuteri
3 reactions and 2 genes.
The model file names no subsystems; reactions are grouped by the subsystem or pathway that their identifiers have in BiGG, VMH, KEGG or MetaCyc, so a group may be only a fragment of its pathway.

reaction | equation | compartment | EC | gene rule | PMID
rxn04271_c: trans-2-Methyl-5-isopropylhexa-2,5-dienal dehydrogenase | H2O + NAD + trans-2-Methyl-5-isopropylhexa-2,5-dienal <-> NADH + 2 H+ + trans-2-Methyl-5-isopropylhexa-2,5-dienoic acid | cytosol | 1.2.1.- | 1598_._309_._peg_._47 | -
rxn04270_c: cis-2-Methyl-5-isopropylhexa-2,5-dienal dehydrogenase | H2O + NAD + cis-2-Methyl-5-isopropylhexa-2,5-dienal <-> NADH + 2 H+ + cis-2-Methyl-5-isopropylhexa-2,5-dienoic acid | cytosol | 1.2.1.- | 1598_._309_._peg_._47 | -
rxn04238_c: rxn04238 | H2O + 4-Isopropenyl-2-oxy-cyclohexanecarboxyl-CoA <-> H+ + 3-Isopropenylpimelyl-CoA | cytosol | 3.7.1.- | 1598_._309_._peg_._1466 | -

Genes: 1598_._309_._peg_._47, 1598_._309_._peg_._1466